AGORA2 Pseudomonas aeruginosa PGPR2: CoA synthesis
Organism: Pseudomonas aeruginosa PGPR2
12 reactions and 13 genes.
Reactions are grouped by the subsystem they have in other AGORA2 strains.

reaction | equation | compartment | EC | gene rule | PMID
MOHMT: 3-methyl-2-oxobutanoate hydroxymethyltransferase | 3-methyl-2-oxobutanoate + Water + 5,10-Methylenetetrahydrofolate → 2-Dehydropantoate + 5,6,7,8-Tetrahydrofolate | cytoplasm | 2.1.2.11 | 1328315.3.3807.peg or 1328315.3.5405.peg or 1328315.3.5406.peg | -
DPR: 2-dehydropantoate 2-reductase | 2-Dehydropantoate + proton + Nicotinamide adenine dinucleotide phosphate - reduced → Nicotinamide adenine dinucleotide phosphate + (R)-Pantoate | cytoplasm | 1.1.1.169 | 1328315.3.3637.peg or 1328315.3.4934.peg | -
PANTS: pantothenate synthase | beta-alanine + ATP + (R)-Pantoate → AMP + proton + (R)-Pantothenate + Diphosphate | cytoplasm | 6.3.2.1 | 1328315.3.5407.peg | -
PNTK: Pantothenate Kinase | ATP + (R)-Pantothenate → D-4-Phosphopantothenate + ADP + proton | cytoplasm | 2.7.1.33 | 1328315.3.719_9.peg | -
PPNCL3: Phosphopantothenate-Cysteine Ligase | D-4-Phosphopantothenate + ATP + L-cysteine → N-((R)-4-Phosphopantothenoyl)-L-cysteine + AMP + proton + Diphosphate | cytoplasm | 6.3.2.-, 6.3.2.5 | PGPR2_30460 | -
PPCDC: Phosphopantothenoylcysteine Decarboxylase | N-((R)-4-Phosphopantothenoyl)-L-cysteine + proton → Carbon dioxide + Pantetheine 4-phosphate | cytoplasm | 4.1.1.36 | 1328315.3.6110.peg | -
PTPAT: Phosphopantetheine Adenylyltransferase (Ec 2.7.7.3) | ATP + proton + Pantetheine 4-phosphate → Dephospho-CoA + Diphosphate | cytoplasm | - | 1328315.3.400_15.peg | -
DPCOAK: Dephospho Coenzyme A Kinase | ATP + Dephospho-CoA → ADP + Coenzyme A + proton | cytoplasm | 2.7.1.24 | 1328315.3.5077_12.peg | -
r0578: ATP:Pantothenate 4-Phosphotransferase | ATP + pantetheine ⇌ ADP + proton + Pantetheine 4-phosphate | cytoplasm | 2.7.1.33 | 1328315.3.719_9.peg | -
r0671: (R)-4-Phosphopantothenate:L-Cysteine Ligase Ec:6.3.2.5 | D-4-Phosphopantothenate + CTP + L-cysteine → N-((R)-4-Phosphopantothenoyl)-L-cysteine + CMP + proton + Diphosphate | cytoplasm | 6.3.2.5 | 1328315.3.6110.peg | -
ACPS1: acyl-carrier protein synthase | apoprotein + Coenzyme A → acyl carrier protein + proton + adenosine 3,5-bismonophosphate(4-) | cytoplasm | 2.7.8.7 | PGPR2_22000 | -
ACPpds: [acyl-carrier-protein] phosphodiesterase | acyl carrier protein + Water → apoprotein + proton + Pantetheine 4-phosphate | cytoplasm | 3.1.4.14 | PGPR2_24810 | -